SRR9220303.asm1 (Gibbons-Lab/2021_microbiome_course_data): Glyoxylate and dicarboxylate metabolism
Organism: an organism or community that the file does not name
4 reactions and 4 genes.
The model file names no subsystems; reactions are grouped by the subsystem or pathway that their identifiers have in BiGG, VMH, KEGG or MetaCyc, so a group may be only a fragment of its pathway.

- 4 Hydroxy 2 oxoglutarate ⇌ Glyoxylate + Pyruvate in the cytosol. 2-dehydro-3-deoxy-phosphogluconate aldolase (EC 4.1.3.16, 4.1.3.42), no gene assigned.
- Glyoxylate + H2O + NAD+ → 2 H+ + NADH + Oxalate in the cytosol. Glyoxylate oxidase, encoded by k141_1_88 or k141_75_131.
- Glyoxylate + L-Serine ⇌ Glycine + Hydroxypyruvate in the cytosol. Serine-glyoxilate aminotransferase (EC 2.6.1.45), no gene assigned.
- (R)-3-Hydroxybutyryl-CoA ⇌ Crotonoyl-CoA + H2O in the cytosol. (3R)-3-Hydroxybutanoyl-CoA hydro-lyase (EC 4.2.1.55), encoded by k141_20_128 or k141_20_129.